Cell Envelope Biosynthesis in Pantoea dispersa
Subsystem of Pantoea.dispersa_21_model (LanCong07/maize), a genome-scale metabolic model of Pantoea dispersa. It holds 29 reactions and 3 genes.
The model file names no subsystems; reactions are grouped by the subsystem or pathway that their identifiers have in BiGG, VMH, KEGG or MetaCyc, so a group may be only a fragment of its pathway.

reaction | equation | compartment | EC | gene rule | PMID
ALAALAr: D-alanine-D-alanine ligase (reversible) | 2 D-Alanine + ATP ⇌ ADP + D-Alanyl-D-alanine + H+ + Phosphate | cytosol | 6.3.2.4 | - | -
UGMDDS: UDP-N-acetylmuramoyl-L-alanyl-D-glutamyl-meso-2,6-diaminopimeloyl-D-alanyl-D-alanine synthetase | D-Alanyl-D-alanine + ATP + UDP-N-acetylmuramoyl-L-alanyl-D-gamma-glutamyl-meso-2,6-diaminopimelate → ADP + H+ + Phosphate + UDP-N-acetylmuramoyl-L-alanyl-D-glutamyl-meso-2,6-diaminopimeloyl-D-alanyl-D-alanine | cytosol | 6.3.2.10 | - | -
PAPPT3: Phospho-N-acetylmuramoyl-pentapeptide-transferase (meso-2,6-diaminopimelate) | Undecaprenyl phosphate + UDP-N-acetylmuramoyl-L-alanyl-D-glutamyl-meso-2,6-diaminopimeloyl-D-alanyl-D-alanine → Undecaprenyl-diphospho-N-acetylmuramoyl-L-alanyl-D-glutamyl-meso-2,6-diaminopimeloyl-D-alanyl-D-alanine + UMP | cytosol | 2.7.8.13 | - | -
UAGPT3: UDP-N-acetylglucosamine-N-acetylmuramyl-(pentapeptide)pyrophosphoryl-undecaprenol N-acetylglucosamine transferase | UDP-N-acetyl-D-glucosamine + Undecaprenyl-diphospho-N-acetylmuramoyl-L-alanyl-D-glutamyl-meso-2,6-diaminopimeloyl-D-alanyl-D-alanine → H+ + Undecaprenyl-diphospho-N-acetylmuramoyl-(N-acetylglucosamine)-L-ala-D-glu-meso-2,6-diaminopimeloyl-D-ala-D-ala + UDP | cytosol | 2.4.1.227 | - | -
FACOAL100t2pp: Fatty-acid-CoA ligase (decanoate transport via vectoral Co-A coupling) | ATP [cytosol] + CoA [cytosol] + Decanoate (n-C10:0) [periplasm] + H+ [periplasm] → AMP [cytosol] + Decanoyl-CoA (n-C10:0CoA) [cytosol] + H+ [cytosol] + Diphosphate [cytosol] | several | - | bin2_fa_27 | -
FACOAL120t2pp: Fatty-acid-CoA ligase (dodecanoate transport via vectoral Co-A coupling) | ATP [cytosol] + CoA [cytosol] + Dodecanoate (n-C12:0) [periplasm] + H+ [periplasm] → AMP [cytosol] + Dodecanoyl-CoA (n-C12:0CoA) [cytosol] + H+ [cytosol] + Diphosphate [cytosol] | several | - | bin2_fa_27 | -
FACOAE120: Fatty-acid-CoA thioesterase (dodecanoate) | Dodecanoyl-CoA (n-C12:0CoA) + H2O → CoA + Dodecanoate (n-C12:0) + H+ | cytosol | 3.1.2.2 | - | -
AACPS7: Acyl-[acyl-carrier-protein] synthetase  (n-C12:0) | Acyl carrier protein + ATP + Dodecanoate (n-C12:0) → AMP + Dodecanoyl-ACP (n-C12:0ACP) + Diphosphate | cytosol | 6.2.1. | bin2_fa_61 | -
FACOAL140t2pp: Fatty-acid-CoA ligase (tetradecanoate transport via vectoral Co-A coupling) | ATP [cytosol] + CoA [cytosol] + H+ [periplasm] + Tetradecanoate (n-C14:0) [periplasm] → AMP [cytosol] + H+ [cytosol] + Diphosphate [cytosol] + Tetradecanoyl-CoA (n-C14:0CoA) [cytosol] | several | - | bin2_fa_27 | -
FACOAE140: Fatty-acid-CoA thioesterase (tetradecanoate) | H2O + Tetradecanoyl-CoA (n-C14:0CoA) → CoA + H+ + Tetradecanoate (n-C14:0) | cytosol | 3.1.2.2 | - | -
FACOAL141t2pp: Fatty-acid-CoA ligase (tetradecenoate transport via vectoral Co-A coupling) | ATP [cytosol] + CoA [cytosol] + H+ [periplasm] + Tetradecenoate (n-C14:1) [periplasm] → AMP [cytosol] + H+ [cytosol] + Diphosphate [cytosol] + Tetradecenoyl-CoA (n-C14:1CoA) [cytosol] | several | - | bin2_fa_27 | -
FACOAE141: Fatty-acid-CoA thioesterase (tetradecenoate) | H2O + Tetradecenoyl-CoA (n-C14:1CoA) → CoA + H+ + Tetradecenoate (n-C14:1) | cytosol | - | - | -
AACPS2: Acyl-[acyl-carrier-protein] synthetase  (n-C14:1) | Acyl carrier protein + ATP + Tetradecenoate (n-C14:1) → AMP + Diphosphate + Cis-tetradec-7-enoyl-[acyl-carrier protein] (n-C14:1) | cytosol | 6.2.1.20 | bin2_fa_61 | -
FACOAL160t2pp: Fatty-acid-CoA ligase (hexadecanoate transport via vectoral Co-A coupling) | ATP [cytosol] + CoA [cytosol] + H+ [periplasm] + Hexadecanoate (n-C16:0) [periplasm] → AMP [cytosol] + H+ [cytosol] + Palmitoyl-CoA (n-C16:0CoA) [cytosol] + Diphosphate [cytosol] | several | - | bin2_fa_27 | -
FACOAL161t2pp: Fatty-acid-CoA ligase (hexadecenoate transport via vectoral Co-A coupling) | ATP [cytosol] + CoA [cytosol] + H+ [periplasm] + Hexadecenoate (n-C16:1) [periplasm] → AMP [cytosol] + H+ [cytosol] + Hexadecenoyl-CoA (n-C16:1CoA) [cytosol] + Diphosphate [cytosol] | several | - | bin2_fa_27 | -
FACOAE161: Fatty-acid-CoA thioesterase (hexadecenoate) | H2O + Hexadecenoyl-CoA (n-C16:1CoA) → CoA + H+ + Hexadecenoate (n-C16:1) | cytosol | - | - | -
AACPS4: Acyl-[acyl-carrier-protein] synthetase  (n-C16:1) | Acyl carrier protein + ATP + Hexadecenoate (n-C16:1) → AMP + Cis-hexadec-9-enoyl-[acyl-carrier protein] (n-C16:1) + Diphosphate | cytosol | - | bin2_fa_61 | -
FACOAL180t2pp: Fatty-acid-CoA ligase (octadecanoate transport via vectoral Co-A coupling) | ATP [cytosol] + CoA [cytosol] + H+ [periplasm] + Octadecanoate (n-C18:0) [periplasm] → AMP [cytosol] + H+ [cytosol] + Diphosphate [cytosol] + Stearoyl-CoA (n-C18:0CoA) [cytosol] | several | - | bin2_fa_27 | -
FACOAE180: Fatty-acid-CoA thioesterase (octadecanoate) | H2O + Stearoyl-CoA (n-C18:0CoA) → CoA + H+ + Octadecanoate (n-C18:0) | cytosol | 3.1.2.2 | - | -
FACOAL181t2pp: Fatty-acid-CoA ligase (octadecenoate transport via vectoral Co-A coupling) | ATP [cytosol] + CoA [cytosol] + H+ [periplasm] + Octadecenoate (n-C18:1) [periplasm] → AMP [cytosol] + H+ [cytosol] + Octadecenoyl-CoA (n-C18:1CoA) [cytosol] + Diphosphate [cytosol] | several | - | bin2_fa_27 | -
FACOAE181: Fatty-acid-CoA thioesterase (octadecenoate) | H2O + Octadecenoyl-CoA (n-C18:1CoA) → CoA + H+ + Octadecenoate (n-C18:1) | cytosol | - | - | -
FACOAL60t2pp: Fatty-acid-CoA ligase (hexanoate transport via vectoral Co-A coupling) | ATP [cytosol] + CoA [cytosol] + H+ [periplasm] + Hexanoate (n-C6:0) [periplasm] → AMP [cytosol] + H+ [cytosol] + Hexanoyl-CoA (n-C6:0CoA) [cytosol] + Diphosphate [cytosol] | several | - | bin2_fa_27 | -
FACOAL80t2pp: Fatty-acid-CoA ligase (octanoate transport via vectoral Co-A coupling) | ATP [cytosol] + CoA [cytosol] + H+ [periplasm] + Octanoate (n-C8:0) [periplasm] → AMP [cytosol] + H+ [cytosol] + Octanoyl-CoA (n-C8:0CoA) [cytosol] + Diphosphate [cytosol] | several | - | bin2_fa_27 | -
GF6PTA: Glutamine-fructose-6-phosphate transaminase | D-Fructose 6-phosphate + L-Glutamine → D-Glucosamine 6-phosphate + L-Glutamate | cytosol | 2.6.1.16 | bin2_fa_49 | -
UAGCVT: UDP-N-acetylglucosamine 1-carboxyvinyltransferase | Phosphoenolpyruvate + UDP-N-acetyl-D-glucosamine → Phosphate + UDP-N-acetyl-3-O-(1-carboxyvinyl)-D-glucosamine | cytosol | 2.5.1.7 | - | -
UDCPDP: Undecaprenyl-diphosphatase | H2O + Undecaprenyl diphosphate → H+ + Phosphate + Undecaprenyl phosphate | cytosol | - | - | -
AACPS9: Acyl-[acyl-carrier-protein] synthetase  (n-C8:0) | Acyl carrier protein + ATP + Octanoate (n-C8:0) → AMP + Octanoyl-ACP (n-C8:0ACP) + Diphosphate | cytosol | 6.2.1. | bin2_fa_61 | -
FA80ACPHi: Fatty-acyl-ACP hydrolase | H2O + Octanoyl-ACP (n-C8:0ACP) → Acyl carrier protein + H+ + Octanoate (n-C8:0) | cytosol | 3.1.2.21 | - | -
Boundary reactions, extracellular space, leaves the system: Undecaprenyl phosphate.